Streptomycin biosynthesis in Enterococcus sp. FDAARGOS_553
Subsystem of 2420313.3 (emmamglass/PATHGENN), a genome-scale metabolic model of Enterococcus sp. FDAARGOS_553. It holds 4 reactions and 20 genes.
The model file names no subsystems; reactions are grouped by the subsystem or pathway that their identifiers have in BiGG, VMH, KEGG or MetaCyc, so a group may be only a fragment of its pathway.
The model names genes by KEGG entries, such as cew:EKH84_19520. These are probably homologs, not this organism's own genes.

- ATP + D-Glucose ⇌ ADP + H+ + D-glucose-6-phosphate in the cytosol. Hexokinase (EC 2.7.1.1, 2.7.1.2), encoded by cew:EKH84_19520 or ecas:ECBG_01852 or vhl:BME96_16225 or upv:EJN92_03410 or fmo:C4N19_01680 or lga:LGAS_0197 or myl:C3E77_01360 or miu:ABE85_02535 or lim:L103DPR2_00083 or jag:GJA_2998 or ljo:LJ_0195 or hsd:SD1D_1250 or pve:UC34_05890 or brh:RBRH_01407 or lua:D4A81_11500 or bhan:CGC63_15035.
- Inositol 3-phosphate + H2O → Phosphate + L-Inositol in the cytosol. Myo-Inositol-1(Or 4)-Monophosphatase (EC 3.1.3.25), encoded by eat:EAT1b_2794 or ecas:ECBG_02166.
- NAD + L-Inositol ⇌ 2-Inosose + NADH + H+ in the cytosol. myo-Inositol:NAD+ 2-oxidoreductase (EC 1.1.1.18), encoded by muh:HYN43_022425.
- dTDPglucose → dTDP-4-oxo-6-deoxy-D-glucose + H2O in the cytosol. Dtdp-Glucose 4,6-Dehydratase (EC 4.2.1.46), encoded by ate:Athe_0056.

Genes: cew:EKH84_19520, ecas:ECBG_01852, vhl:BME96_16225, upv:EJN92_03410, fmo:C4N19_01680, lga:LGAS_0197, myl:C3E77_01360, miu:ABE85_02535, lim:L103DPR2_00083, jag:GJA_2998, ljo:LJ_0195, hsd:SD1D_1250, pve:UC34_05890, brh:RBRH_01407, lua:D4A81_11500, bhan:CGC63_15035, eat:EAT1b_2794, ecas:ECBG_02166, muh:HYN43_022425, ate:Athe_0056